76856.6 (emmamglass/PATHGENN): Fructose and mannose metabolism
Organism: Fusobacterium nucleatum subsp. nucleatum
9 reactions and 14 genes.
The model file names no subsystems; reactions are grouped by the subsystem or pathway that their identifiers have in BiGG, VMH, KEGG or MetaCyc, so a group may be only a fragment of its pathway.
Identifiers like fnu:FN1874 are KEGG genes, often of other species, which seem to stand in for this genome's matching genes.

- D-Allose 6-phosphate ⇌ Allulose 6-phosphate in the cytosol. D-Allose-6-Phosphate Aldose-Ketose-Isomerase (EC 5.3.1.-), encoded by fnu:FN1874 or pcay:FRD00_24375.
- beta-D-Mannose + Protein N-pros-phosphohistidine ⇌ D-mannose-6-phosphate + Protein histidine in the cytosol. Protein-N(pai)-phosphohistidine:sugar N(pai)-phosphotransferase (EC 2.7.1.69), encoded by cpas:Clopa_3924 or bcl:ABC4073 or cro:ROD_38601.
- D-mannose-6-phosphate ⇌ 6-O-phosphonato-beta-D-fructofuranose in the cytosol. D-mannose-6-phosphate aldose-ketose-isomerase (EC 5.3.1.8), encoded by spet:CEP67_04740.
- D-Mannitol + Protein N-pros-phosphohistidine ⇌ 1-O-phosphonato-D-mannitol + Protein histidine in the cytosol. Protein-N(pai)-phosphohistidine:sugar N(pai)-phosphotransferase (EC 2.7.1.69), encoded by dat:HRM2_08670.
- D-Fructose + Protein N-pros-phosphohistidine ⇌ D-fructose-1-phosphate + Protein histidine in the cytosol. Protein-N(pai)-phosphohistidine:sugar N(pai)-phosphotransferase (EC 2.7.1.69), encoded by fnu:FN1441 or proc:Ptc2401_00376 or fnu:FN1491.
- D-fructose-1-phosphate + ATP ⇌ D-fructose-1,6-bisphosphate + ADP + H+ in the cytosol. Fructose-1-Phosphate Kinase (EC 2.7.1.56), encoded by fnu:FN1440.
- D-fructose-1-phosphate ⇌ Glycerone-phosphate + D-Glyceraldehyde in the cytosol. D-Fructose 1-phosphate D-glyceraldehyde-3-phosphate-lyase (EC 4.1.2.13), encoded by fnu:FN0322.
- L-Fuculose1-phosphate ⇌ L-Lactaldehyde + Glycerone-phosphate in the cytosol. L-Fuculose-1-Phosphate Lactaldehyde-Lyase (EC 4.1.2.17), encoded by fnu:FN1417.
- L-Sorbose + Protein N-pros-phosphohistidine ⇌ L-Sorbose 1P + Protein histidine in the cytosol. Protein-N(pai)-phosphohistidine:sugar N(pai)-phosphotransferase (EC 2.7.1.69), encoded by cpat:CLPA_c29000.

Genes: fnu:FN1874, pcay:FRD00_24375, cpas:Clopa_3924, bcl:ABC4073, cro:ROD_38601, dat:HRM2_08670, fnu:FN1440, fnu:FN1417, fnu:FN1441, proc:Ptc2401_00376, fnu:FN1491, cpat:CLPA_c29000, spet:CEP67_04740, fnu:FN0322